Path2Models BMID000000142362: Aflatoxin biosynthesis
Organism: Neisseria meningitidis serogroup B / serotype 15 (strain H44/76)
1 reaction and 4 genes.
The model assigns no subsystems; reactions are grouped by the KEGG pathway of their KEGG reaction, so a group may be only a fragment of its pathway. Arrows are two-way because the pipeline did not curate directions.

- H(+) + malonyl-CoA(5-) + ADP + phosphate ⇌ acetyl-CoA(4-) + ATP + bicarbonate in the intracellular. Acetyl-CoA:carbon-dioxide ligase (ADP-forming) (EC 6.4.1.2), encoded by NMBH4476_1032 or NMBH4476_1510 or NMBH4476_1803 or NMBH4476_1804.